Nitrogen metabolism in Anaerostipes hadrus 2 (metagenomic species pangenome msp_0554)
Subsystem of Gut microbiome atlas model msp_0554, a genome-scale metabolic model of Anaerostipes hadrus 2 (metagenomic species pangenome msp_0554). It holds 7 reactions.
The model file names no subsystems; reactions are grouped by the subsystem or pathway that their identifiers have in BiGG, VMH, KEGG or MetaCyc, so a group may be only a fragment of its pathway.

reaction | equation | compartment | EC | gene rule | PMID
Carbonic acid hydro-lyase | H+ + H2CO3 <-> H2O + CO2 | cytosol | 4.2.1.1 | - | -
Ammonia:(acceptor) oxidoreductase | NADH + 2 H+ + Hydroxylamine -> H2O + NAD + NH3 | cytosol | 1.7.1.10, 1.7.99.1 | - | -
Nitrile aminohydrolase | 2 H2O + R-CN <-> NH3 + Carboxylic acid | cytosol | 3.5.5.1, 3.5.5.2, 3.5.5.5, 3.5.5.7 | - | -
ATP:carbamate phosphotransferase | ADP + Carbamoylphosphate -> ATP + H+ + Carbamate | cytosol | 2.7.2.2 | - | -
reduced ferredoxin:dinitrogen oxidoreductase (ATP-hydrolysing) | 16 H2O + 16 ATP + N2 + 8 Reducedferredoxin <-> 16 ADP + 16 Phosphate + 2 NH3 + 6 H+ + 8 Oxidizedferredoxin + H2 | cytosol | 1.18.6.1 | - | -
ethylnitronate:oxygen 2-oxidoreductase (nitrite-forming) | O2 + FMNH2 + Ethylnitronate -> H2O + FMN + Acetaldehyde + Nitrite | cytosol | 1.13.12.16 | - | -
Ammonia:ferredoxin oxidoreductase | 8 H+ + Nitrite + 6 Reducedferredoxin -> 2 H2O + NH3 + 6 Oxidizedferredoxin | cytosol | 1.7.7.1 | - | -